One subsystem of AGORA2 Enterococcus faecalis T12, a genome-scale metabolic model of Enterococcus faecalis T12, version 2.01: 11 reactions and 11 genes.

1. aspartate kinase, irreversible
   L-aspartate + ATP → 4-Phospho-L-aspartate + ADP  (cytosol)
   Genes: 1169287.3.320.peg

2. aspartate-semialdehyde dehydrogenase, EC 1.2.1.11
   L-Aspartate 4-semialdehyde + NADP+ + phosphate ⇌ 4-Phospho-L-aspartate + H+ + NADPH  (cytosol)
   Genes: 1169287.3.1108_2.peg

3. glycine cleavage complex, EC 2.1.2.10
   S-Aminomethyldihydrolipoylprotein + 5,6,7,8-Tetrahydrofolate → Dihydrolipolprotein + 5,10-Methylenetetrahydrofolate + Ammonium  (cytosol)
   Genes: WME_RS14380 and unknown gene

4. glycine-cleavage complex, EC 1.8.1.4
   Dihydrolipolprotein + NAD+ → H+ + Lipoylprotein + NADH  (cytosol)
   Genes: (unknown gene and WME_RS14380) or (WME_RS14380 and unknown genes

5. Glycine Hydroxymethyltransferase, Reversible, EC 2.1.2.1
   L-serine + 5,6,7,8-Tetrahydrofolate ⇌ Glycine + H2O + 5,10-Methylenetetrahydrofolate  (cytosol)
   Genes: 1169287.3.2116.peg

6. homoserine dehydrogenase (NADH), EC 1.1.1.3
   L-homoserine + NAD+ ⇌ L-Aspartate 4-semialdehyde + H+ + NADH  (cytosol)
   Genes: 1169287.3.2025.peg

7. homoserine dehydrogenase (NADPH), EC 1.1.1.3
   L-homoserine + NADP+ ⇌ L-Aspartate 4-semialdehyde + H+ + NADPH  (cytosol)
   Genes: 1169287.3.2025.peg

8. homoserine kinase, EC 2.7.1.39
   ATP + L-homoserine → ADP + H+ + O-phosphonato-L-homoserine(2-)  (cytosol)
   Genes: 1169287.3.2023_6.peg

9. Threonine Synthase, EC 4.2.3.1
   H2O + O-phosphonato-L-homoserine(2-) → phosphate + L-threonine  (cytosol)
   Genes: 1169287.3.2024.peg

10. 3-Phospho-D-glycerateNAD+ 2-oxidoreductase, EC 1.1.1.95
   3-Phospho-D-glycerate + NAD+ ⇌ 3-phosphonatooxypyruvate(3-) + H+ + NADH  (cytosol)
   Genes: 1169287.3.1711.peg or 1169287.3.2435.peg or 1169287.3.2700.peg

11. serine-pyruvate aminotransferase, EC 2.6.1.51
   Pyruvate + L-serine ⇌ L-alanine + 3-hydroxypyruvate  (cytosol)
   Genes: WME_RS16770 and WME_RS16770

Genes: 1169287.3.1108_2.peg, 1169287.3.320.peg, WME_RS14380, 1169287.3.2116.peg, 1169287.3.2025.peg, 1169287.3.2023_6.peg, 1169287.3.1711.peg, 1169287.3.2435.peg, 1169287.3.2700.peg, WME_RS16770, 1169287.3.2024.peg

Subsystem: Glycine, serine, alanine, and threonine metabolism